lane121s003953_shovill (franciscozorrilla/soil_auxo): Glycine and Serine Metabolism
Organism: an organism or community that the file does not name
10 reactions and 13 genes.
The model file names no subsystems; reactions are grouped by the subsystem or pathway that their identifiers have in BiGG, VMH, KEGG or MetaCyc, so a group may be only a fragment of its pathway.

- NADP+ + D-Serine <=> 2-Aminomalonate semialdehyde + H+ + NADPH in the cytosol. D-serine dehydrogenase, encoded by contig00003_192.
- NADP+ + L-Serine <=> 2-Aminomalonate semialdehyde + H+ + NADPH in the cytosol. L-serine dehydrogenase (EC 1.1.1.276), encoded by contig00003_192.
- ATP + (R)-Glycerate => D-Glycerate 2-phosphate + ADP + H+ in the cytosol. Glycerate kinase (EC 2.7.1.165, 2.7.1.31), encoded by contig00008_40 or contig00008_41.
- 3-Phospho-D-glycerate + NAD+ => 3-Phosphohydroxypyruvate + H+ + NADH in the cytosol. Phosphoglycerate dehydrogenase (EC 1.1.1.95), encoded by contig00008_55.
- 3-Phosphohydroxypyruvate + L-Glutamate => 2-Oxoglutarate + O-Phospho-L-serine in the cytosol. Phosphoserine transaminase (EC 2.6.1.52), encoded by contig00001_102.
- H2O + O-Phospho-L-serine => Phosphate + L-Serine in the cytosol. Phosphoserine phosphatase (L-serine) (EC 3.1.3.3), encoded by contig00014_104.
- L-Serine + 5,6,7,8-Tetrahydrofolate <=> Glycine + H2O + 5,10-Methylenetetrahydrofolate in the cytosol. Glycine hydroxymethyltransferase, reversible (EC 2.1.2.1), encoded by contig00014_55.
- L-Serine => Ammonium + Pyruvate in the cytosol. L-serine deaminase (EC 4.3.1.15, 4.3.1.17, 4.3.1.19), encoded by contig00014_11 or (contig00002_421 and contig00002_422).
- H2O + O2 + Sarcosine => Formaldehyde + Glycine + Hydrogen peroxide in the cytosol. Sarcosine oxidase (EC 1.5.3.1), encoded by contig00002_167 or contig00034_6.
- D-Serine => Ammonium + Pyruvate in the cytosol. D-serine deaminase (EC 4.3.1.18), encoded by contig00019_32.